One subsystem of 1384484.3 (emmamglass/ProbioticsAndWomensHealth), a genome-scale metabolic model of Adlercreutzia equolifaciens DSM 19450: 16 reactions and 22 genes.
The model file names no subsystems; reactions are grouped by the subsystem or pathway that their identifiers have in BiGG, VMH, KEGG or MetaCyc, so a group may be only a fragment of its pathway.
Identifiers like aeq:AEQU_1518 are KEGG genes, often of other species, which seem to stand in for this genome's matching genes.

1. Aspartate Kinase, EC 2.7.2.4
   ATP + L-Aspartate <=> 4-Phospho-L-aspartate + ADP  (cytosol)
   Genes: aeq:AEQU_1518

2. Aspartate-Semialdehyde Dehydrogenase, EC 1.2.1.11
   NADPH + H+ + 4-Phospho-L-aspartate <=> NADP + Phosphate + L-Aspartate4-semialdehyde  (cytosol)
   Genes: aeq:AEQU_1517 or kci:CKCE_0405

3. L-2,4-diaminobutyrate:2-oxoglutarate 4-aminotransferase, EC 2.6.1.-, 2.6.1.76
   L-Aspartate4-semialdehyde + L-Glutamate <=> L-2,4-Diaminobutyrate + 2-Oxoglutarate  (cytosol)
   Genes: plu:plu2191 or mmob:F6R98_00885

4. 3Php Transaminase, EC 2.6.1.52
   phosphoserine + 2-Oxoglutarate <=> 3-Phosphonooxypyruvate + L-Glutamate  (cytosol)
   Genes: aeq:AEQU_0926

5. Phosphoglycerate Dehydrogenase, EC 1.1.1.95
   NAD + 3-Phosphoglycerate <=> NADH + H+ + 3-Phosphonooxypyruvate  (cytosol)
   Genes: aeq:AEQU_0546 or aeq:AEQU_0927 or aeq:AEQU_1862

6. Homoserine Dehydrogenase, EC 1.1.1.3
   NAD + L-Homoserine <=> NADH + H+ + L-Aspartate4-semialdehyde  (cytosol)
   Genes: aeq:AEQU_1975

7. Homoserine Dehydrogenase, EC 1.1.1.3
   NADP + L-Homoserine <=> NADPH + H+ + L-Aspartate4-semialdehyde  (cytosol)
   Genes: aeq:AEQU_1975

8. L-O-Phosphoserine phosphohydrolase, EC 3.1.3.3
   H2O + phosphoserine => Phosphate + L-Serine  (cytosol)
   Genes: afg:AFULGI_00024080 or aeq:AEQU_0435 or pcat:Pcatena_05720

9. 5,10-Methylenetetrahydrofolate:glycine hydroxymethyltransferase, EC 2.1.2.1
   L-Serine + Tetrahydrofolate <=> H2O + Glycine + 5-10-Methylenetetrahydrofolate  (cytosol)
   Genes: aeq:AEQU_0735 or emt:CPZ25_004365

10. Arginine-Glycine Transamidinase, EC 2.1.4.1
   Glycine + L-Arginine <=> Ornithine + Glycocyamine  (cytosol)
   Genes: aeq:AEQU_0379 or aeq:AEQU_0384

11. Rxn0-5234.M.Chlamyexp.L-Allo-Threonine, EC 4.1.2.48, 4.1.2.49, 4.1.2.5
   L-Allothreonine <=> Glycine + Acetaldehyde  (cytosol)
   Genes: aeq:AEQU_2105

12. Threonine Aldolase, EC 4.1.2.5
   L-Threonine <=> Glycine + Acetaldehyde  (cytosol)
   Genes: aeq:AEQU_2105

13. L-Serine Ammonia-Lyase, EC 4.2.1.13, 4.3.1.17, 4.3.1.19
   L-Serine => NH3 + Pyruvate  (cytosol)
   Genes: aeq:AEQU_1509

14. ATP:L-homoserine O-phosphotransferase, EC 2.7.1.39
   L-Homoserine + ATP => O-Phospho-L-homoserine + ADP + H+  (cytosol)
   Genes: aeq:AEQU_0435

15. O-Phospho-L-homoserine phospho-lyase (adding water), EC 4.2.3.1, 4.2.99.2
   H2O + O-Phospho-L-homoserine => Phosphate + L-Threonine  (cytosol)
   Genes: aeq:AEQU_1807

16. R09800, EC 3.5.4.44
   Ectoine + H2O <=> (2S)-2-acetamido-4-aminobutanoate  (cytosol)
   Genes: rel:REMIM1_PC00109 or agg:C1N71_08255

Subsystem: Glycine, serine and threonine metabolism